SRR9219816.asm1 (Gibbons-Lab/2021_microbiome_course_data): Amino acids and related molecules
Organism: an organism or community that the file does not name
15 reactions and 8 genes.
The model file names no subsystems; reactions are grouped by the subsystem or pathway that their identifiers have in BiGG, VMH, KEGG or MetaCyc, so a group may be only a fragment of its pathway.

1. Tetrahydrodipicolinate acetyltransferase, EC 2.3.1.-, 2.3.1.89
   Acetyl-CoA + H2O + 2,3,4,5-Tetrahydrodipicolinate <=> N Acetyl L 2 amino 6 oxopimelate + CoA  (cytosol)
   Genes: k141_45_16

2. Acetyl L L diaminopimelate aminotransferase
   N Acetyl L 2 amino 6 oxopimelate + L-Glutamate => N6 Acetyl LL 2 6 diaminopimelate + 2-Oxoglutarate  (cytosol)
   Genes: k141_45_20

3. N6 acetyl LL 2 6 diaminoheptanedioate amidohydrolase
   N6 Acetyl LL 2 6 diaminopimelate + H2O <=> LL-2,6-Diaminoheptanedioate + Acetate  (cytosol)
   Genes: k141_45_19

4. Histidinol phosphate transaminase, EC 2.6.1.9
   L-Glutamate + 3-(Imidazol-4-yl)-2-oxopropyl phosphate <=> 2-Oxoglutarate + L-Histidinol phosphate  (cytosol)

5. Formimidoylglutamase, EC 3.5.3.8
   N-Formimidoyl-L-glutamate + H2O => Formamide + L-Glutamate  (cytosol)

6. 3 hydroxyisobutyrate dehydrogenase
   3-Hydroxy-2-methylpropanoate + NAD+ => 2-Methyl-3-oxopropanoate + H+ + NADH  (cytosol)
   Genes: k141_27_11

7. Ornithine carbamoyltransferase, EC 2.1.3.3
   Carbamoyl phosphate + L Ornithine <=> L-Citrulline + H+ + Phosphate  (cytosol)
   Genes: k141_42_49

8. O succinylhomoserine lyase  methanethiol, EC 4.2.99.9
   Methanethiol + O-Succinyl-L-homoserine => H+ + L-Methionine + Succinate  (cytosol)
   Genes: k141_45_3

9. L methionine R oxide  H2O2
   Hydrogen peroxide + L-Methionine => H2O + L methionine R oxide  (cytosol)
   Genes: k141_15_171

10. L methionine R oxide reductase  trdrd
   L methionine R oxide + Reduced thioredoxin => H2O + L-Methionine + Oxidized thioredoxin  (cytosol)
   Genes: k141_15_171

11. L methionine S oxide reductase  H2O2
   Hydrogen peroxide + L-Methionine => H2O + L Methionine S oxide  (cytosol)
   Genes: k141_43_112

12. L methionine S oxide reductase  trdrd, EC 1.8.4.13, 1.8.4.14
   L Methionine S oxide + Reduced thioredoxin => H2O + L-Methionine + Oxidized thioredoxin  (cytosol)
   Genes: k141_43_112

13. Tryptophanase  L cysteine, EC 4.4.1.1, 4.4.1.28, 4.4.1.8
   L-Cysteine + H2O => Hydrogen sulfide + Ammonium + Pyruvate  (cytosol)
   Genes: k141_45_3

14. Imidazole glycerol 3 phosphate synthase, EC 2.4.2.-, 4.1.3.-
   L-Glutamine + 5-[(5-phospho-1-deoxyribulos-1-ylamino)methylideneamino]-1-(5-phosphoribosyl)imidazole-4-carboxamide => 5-Amino-1-(5-Phospho-D-ribosyl)imidazole-4-carboxamide + D-erythro-1-(Imidazol-4-yl)glycerol 3-phosphate + L-Glutamate + H+  (cytosol)

15. Imidazoleglycerol phosphate dehydratase, EC 4.2.1.19
   D-erythro-1-(Imidazol-4-yl)glycerol 3-phosphate => H2O + 3-(Imidazol-4-yl)-2-oxopropyl phosphate  (cytosol)

Genes: k141_45_19, k141_45_16, k141_45_20, k141_27_11, k141_15_171, k141_43_112, k141_42_49, k141_45_3